Urea cycle in Escherichia coli O104 H4 str 11 4632 C5
Subsystem of AGORA2 Escherichia coli O104 H4 str 11 4632 C5, a genome-scale metabolic model of Escherichia coli O104 H4 str 11 4632 C5, version 2.01. It holds 9 reactions and 20 genes.

- Acetyl-CoA + L-glutamate → N-acetyl-L-glutamate(2-) + CoA + H+ in the cytosol. N-acetylglutamate synthase (EC 2.3.1.1), encoded by 1068621.3.5003_1.peg.
- N(2)-acetyl-L-ornithine + H2O ⇌ Acetate + Ornithine in the cytosol. Acetylornithine deacetylase, reversible (EC 3.5.1.14, 3.5.1.16), encoded by 1068621.3.3294_14.peg or 1068621.3.3814_10.peg or 1068621.3.452_8.peg or 1068621.3.4827_14.peg.
- L-arginine + Glycine ⇌ guanidinoacetic acid + Ornithine in the cytosol. Glycine Amidinotransferase, Cytosolic (EC 2.1.4.1), encoded by EUOG_RS19645 or EUOG_RS03265 or EUOG_RS17150 or WP_000130189.1 or EUOG_RS12955.
- Carbamoyl phosphate + Ornithine ⇌ L-citrulline + H+ + phosphate in the cytosol. ornithine carbamoyltransferase (EC 2.1.3.3), encoded by 1068621.3.1519_21.peg.
- H+ + Ornithine → CO2 + Putrescine in the cytosol. Ornithine Decarboxylase (EC 4.1.1.17), encoded by (WP_000839766.1 or EUOG_RS13885 or WP_001297242.1 or EUOG_RS00820) or (EUOG_RS01485 or WP_001120711.1).
- S-Adenosylmethioninamine + Putrescine → 5-Methylthioadenosine + H+ + Spermidine in the cytosol. Spermidine Synthase (EC 2.5.1.16), encoded by EUOG_RS16630.
- 2-acetamido-5-oxopentanoate + NADP+ + phosphate ⇌ N-acetyl-L-gamma-glutamyl phosphate(3-) + H+ + NADPH in the cytosol. N-acetyl-g-glutamyl-phosphate reductase (EC 1.2.1.38), encoded by 1068621.3.1180.peg.
- L-Glutamate 5-semialdehyde → 1-Pyrroline-5-carboxylate + H2O + H+ in the cytosol. L-Glutamate 5-Semialdehyde Dehydratase (Spontaneous), no gene assigned.
- L-glutamine + Pyruvate → 2-oxoglutaramate + L-alanine in the cytosol. L-Glutamine:Pyruvate Aminotransferase (EC 2.6.1.15), encoded by WP_000069260.1.

Genes: 1068621.3.5003_1.peg, 1068621.3.3294_14.peg, 1068621.3.3814_10.peg, 1068621.3.452_8.peg, 1068621.3.4827_14.peg, 1068621.3.1180.peg, EUOG_RS19645, EUOG_RS03265, EUOG_RS17150, WP_000130189.1, EUOG_RS12955, 1068621.3.1519_21.peg, WP_000839766.1, EUOG_RS13885, WP_001297242.1, EUOG_RS00820, EUOG_RS01485, WP_001120711.1, EUOG_RS16630, WP_000069260.1